One subsystem of The Consensus Genome-Scale Metabolic Model of Yeast (hongzhonglu/digital_cell_course), a genome-scale metabolic model of Saccharomyces cerevisiae S288C: 11 reactions and 8 genes.

1. 4-amino-4-deoxychorismate synthase, EC 2.6.1.85
   chorismate + L-glutamine -> 4-amino-4-deoxychorismate + L-glutamate  (cytoplasm)
   Genes: ABZ1 [YNR033W]

2. 4-aminobenzoate synthase, EC 4.1.3.38
   4-amino-4-deoxychorismate -> 4-aminobenzoate + H+ + pyruvate  (cytoplasm)
   Genes: ABZ2 [YMR289W]

3. dihydrofolate synthase, EC 6.3.2.12
   7,8-dihydropteroate + ATP + L-glutamate -> ADP + dihydrofolic acid + H+ + phosphate  (cytoplasm)
   Genes: FOL3 [YMR113W]
   Evidence: PMID 11731153
   Note: MetaNetX ID curated (PR #220)

4. dihydrofolate reductase, EC 1.5.1.3
   dihydrofolic acid + H+ + NADPH -> NADP(+) + THF  (cytoplasm)
   Genes: DFR1 [YOR236W]

5. dihydrofolate reductase, EC 1.5.1.3
   dihydrofolic acid + H+ + NADPH -> NADP(+) + THF  (mitochondrion)
   Genes: DFR1 [YOR236W]

6. dihydroneopterin aldolase, EC 2.5.1.15, 2.7.6.3, 4.1.2.25
   7,8-dihydroneopterin -> 2-amino-6-(hydroxymethyl)-7,8-dihydropteridin-4-ol + glycolaldehyde  (mitochondrion)
   Genes: FOL1 [YNL256W]

7. dihydropteroate synthase, EC 2.5.1.15, 2.7.6.3, 4.1.2.25
   2-amino-6-(hydroxymethyl)-7,8-dihydropteridin-4-ol + 4-aminobenzoate -> 7,8-dihydropteroate + H2O  (mitochondrion)
   Genes: FOL1 [YNL256W]
   Note: MetaNetX ID curated (PR #220)

8. GTP cyclohydrolase I, EC 3.5.4.16
   GTP + H2O -> 7,8-dihydroneopterin 3'-triphosphate + formate + H+  (cytoplasm)
   Genes: FOL2 [YGR267C]

9. alkaline phosphatase (dihydroneopterin), EC 3.1.3.1, 3.1.3.54, 3.1.7.6
   7,8-dihydroneopterin 3'-triphosphate + 3 H2O -> 7,8-dihydroneopterin + 2 H+ + 3 phosphate  (cytoplasm)
   Genes: PHO8 [YDR481C]
   Note: MetaNetX ID curated (PR #220)

10. dihydroneopterin triphosphate pyrophosphatase
   7,8-dihydroneopterin 3'-triphosphate + H2O -> 7,8-dihydroneopterin 3'-phosphate + diphosphate + H+  (cytoplasm)

11. dihydroneopterin monophosphate dephosphorylase, EC 3.6.-.-
   7,8-dihydroneopterin 3'-phosphate + H2O -> 7,8-dihydroneopterin + phosphate  (cytoplasm)
   Genes: GET3 [YDL100C]
   Note: MetaNetX ID curated (PR #220)

Genes: ABZ1, ABZ2, PHO8, DFR1, FOL3, FOL1, GET3, FOL2

Subsystem: Folate biosynthesis